alpha-Linolenic acid metabolism in Salmonella schwarzengrund (strain CVM19633)
Subsystem of Path2Models BMID000000141821, a genome-scale metabolic model of Salmonella schwarzengrund (strain CVM19633). It holds 6 reactions and 7 genes.
The model assigns no subsystems; reactions are grouped by the KEGG pathway of their KEGG reaction, so a group may be only a fragment of its pathway. Arrows are two-way because the pipeline did not curate directions.

1. R07899, EC 2.3.1.16
   CoA + OPC4-3-ketoacyl-CoA ⇌ acetyl-CoA(4-) + jasmonoyl-CoA  (intracellular)
   Genes: SeSA_A2618 or SeSA_A4189 or MetaCyc_GH9O_576_MONOMER or MetaCyc_GH9O_4928_MONOMER

2. R07902, EC 3.1.2.20, 3.2.1.-
   H2O + jasmonoyl-CoA ⇌ H(+) + CoA + (+)-7-iso-jasmonate  (intracellular)
   Genes: MetaCyc_GH9O_3103_MONOMER

3. R07895, EC 2.3.1.16
   CoA + OPC6-3-ketoacyl-CoA ⇌ acetyl-CoA(4-) + OPC4-CoA  (intracellular)
   Genes: SeSA_A2618 or SeSA_A4189 or MetaCyc_GH9O_576_MONOMER or MetaCyc_GH9O_4928_MONOMER

4. R07891, EC 2.3.1.16
   CoA + OPC8-3-ketoacyl-CoA ⇌ acetyl-CoA(4-) + OPC6-CoA  (intracellular)
   Genes: SeSA_A2618 or SeSA_A4189 or MetaCyc_GH9O_576_MONOMER or MetaCyc_GH9O_4928_MONOMER

5. R07859, EC 3.1.1.4
   alpha-linolenate + 1-acylglycerophosphocholine ⇌ a 1,2-diacyl-sn-glycero-3-phosphocholine + H2O  (intracellular)
   Genes: SeSA_A4165 or MetaCyc_GH9O_4900_MONOMER

6. R07860, EC 3.1.1.32
   2-acylglycerophosphocholine + alpha-linolenate ⇌ a 1,2-diacyl-sn-glycero-3-phosphocholine + H2O  (intracellular)
   Genes: SeSA_A4165